# Cardiolipin Biosynthesis CL(22:5(7Z,10Z,13Z,16Z,19Z)/14:0/20:3(11Z,14Z,17Z)/22:5(7Z,10Z,13Z,16Z,19Z)) (SMP0673698)

Organism: Rattus norvegicus
Category: Metabolite Pathway / Metabolic

## Summary
Cardiolipin (CL) is an important component of the inner mitochondrial membrane where it constitutes about 20% of the total lipid composition. It is essential for the optimal function of numerous enzymes that are involved in mitochondrial energy metabolism (Wikipedia). Cardiolipin biosynthesis occurs mainly in the mitochondria, but there also exists an alternative synthesis route for CDP-diacylglycerol that takes place in the endoplasmic reticulum. This second route may supplement this pathway. All membrane-localized enzymes are coloured dark green in the image. First, dihydroxyacetone phosphate (or glycerone phosphate) from glycolysis is used by the cytosolic enzyme glycerol-3-phosphate dehydrogenase [NAD(+)] to synthesize sn-glycerol 3-phosphate. Second, the mitochondrial outer membrane enzyme glycerol-3-phosphate acyltransferase esterifies an acyl-group to the sn-1 position of sn-glycerol 3-phosphate to form 1-acyl-sn-glycerol 3-phosphate (lysophosphatidic acid or LPA). Third, the enzyme 1-acyl-sn-glycerol-3-phosphate acyltransferase converts LPA into phosphatidic acid (PA or 1,2-diacyl-sn-glycerol 3-phosphate) by esterifying an acyl-group to the sn-2 position of the glycerol backbone. PA is then transferred to the inner mitochondrial membrane to continue cardiolipin synthesis. Fourth, magnesium-dependent phosphatidate cytidylyltransferase catalyzes the conversion of PA into CDP-diacylglycerol. Fifth, CDP-diacylglycerol--glycerol-3-phosphate 3-phosphatidyltransferase synthesizes phosphatidylglycerophosphate (PGP). Sixth, phosphatidylglycerophosphatase and protein-tyrosine phosphatase dephosphorylates PGP to form phosphatidylglycerol (PG). Last, cardiolipin synthase catalyzes the synthesis of cardiolipin by transferring a phosphatidyl group from a second CDP-diacylglycerol to PG. It requires a divalent metal cation cofactor.

## References
PMID 15057822, PMID 22673903, PMID 15489334, PMID 15632090